Skeletal Muscle ['T3(81363)'] (ACabbia/tissueModels-distance): Cofactor and Prosthetic Group Biosynthesis
Organism: an organism or community that the file does not name
20 reactions and 22 genes.
The model file names no subsystems; reactions are grouped by the subsystem or pathway that their identifiers have in BiGG, VMH, KEGG or MetaCyc, so a group may be only a fragment of its pathway.

1. dihydrofolate reductase (DHFR), EC 1.5.1.3
   dihydrofolate(2-) + H+ + NADPH(4-) ⇌ NADP(3-) + (6S)-5,6,7,8-tetrahydrofolate(2-)  (cytoplasm)
   Genes: HGNC:2861

2. dephospho-CoA kinase (DPCOAK), EC 2.7.1.24
   ATP(4-) + 3'-dephospho-CoA(2-) → ADP(3-) + coenzyme A(4-) + H+  (cytoplasm)
   Genes: HGNC:29932

3. Gamma-glutamylcysteine synthetase (GLUCYS), EC 6.3.2.2
   ATP(4-) + L-cysteine + L-glutamate(1-) → ADP(3-) + L-gamma-glutamyl-L-cysteinate(1-) + H+ + phosphate  (cytoplasm)
   Genes: HGNC:4311 and HGNC:4312

4. glutathione synthetase (GTHS), EC 6.3.2.3
   ATP(4-) + L-gamma-glutamyl-L-cysteinate(1-) + glycine → ADP(3-) + glutathionate(1-) + H+ + phosphate  (cytoplasm)
   Genes: HGNC:4624

5. NAD nucleosidase (NADN), EC 3.2.2.5, 3.2.2.6, 3.5.1.-
   H2O + NAD(1-) → ADP-D-ribose(2-) + H+ + nicotinamide  (cytoplasm)

6. pantothenate kinase (PNTK), EC 2.7.1.33
   ATP(4-) + pantothenic acid → (R)-4'-phosphonatopantothenate(3-) + ADP(3-) + H+  (cytoplasm)
   Genes: HGNC:15894 or HGNC:19365 or HGNC:19366 or HGNC:8598

7. porphobilinogen synthase (PPBNGS), EC 4.2.1.24
   2 5-aminolevulinic acid → 2 H2O + H+ + porphobilinogen(1-)  (cytoplasm)
   Genes: HGNC:395

8. hydroxymethylbilane synthase (HMBS), EC 2.5.1.61, 4.3.1.8
   H2O + 4 porphobilinogen(1-) → preuroporphyrinogen(8-) + 4 ammonium  (cytoplasm)
   Genes: HGNC:4982

9. uroporphyrinogen-III synthase (UPP3S), EC 4.2.1.75
   preuroporphyrinogen(8-) → H2O + uroporphyrinogen III(8-)  (cytoplasm)
   Genes: HGNC:12592

10. uroporphyrinogen decarboxylase (uroporphyrinogen III) (UPPDC1), EC 4.1.1.37
   4 H+ + uroporphyrinogen III(8-) → 4 CO2 + coproporphyrinogen III(4-)  (cytoplasm)
   Genes: HGNC:12591

11. coproporphyrinogen oxidase (O2 required) (CPPPGO), EC 1.3.3.3
   coproporphyrinogen III(4-) + 2 H+ + dioxygen → 2 CO2 + 2 H2O + protoporphyrinogen(2-)  (cytoplasm)
   Genes: HGNC:2321

12. phosphopantothenoylcysteine decarboxylase (PPCDC), EC 4.1.1.36
   N-[(R)-4-phosphonatopantothenoyl]-L-cysteinate(3-) + H+ → CO2 + pantetheine 4'-phosphate(2-)  (cytoplasm)
   Genes: HGNC:28107

13. pyridoxamine kinase (PYDAMK), EC 2.7.1.35
   ATP(4-) + pyridoxaminium(1+) → ADP(3-) + H+ + pyridoxamine 5'-phosphate(1-)  (cytoplasm)
   Genes: HGNC:8819

14. pyridoxine kinase (PYDXNK), EC 2.7.1.35
   ATP(4-) + pyridoxine → ADP(3-) + H+ + pyridoxine 5'-phosphate(2-)  (cytoplasm)
   Genes: HGNC:8819

15. Pyridoxal 5-phosphate phosphatase (PYDXPP), EC 3.1.3.74
   H2O + pyridoxal 5'-phosphate(2-) → phosphate + pyridoxal  (cytoplasm)
   Genes: HGNC:30259

16. riboflavin kinase (RBFK), EC 2.7.1.26
   ATP(4-) + riboflavin → ADP(3-) + FMN(3-) + H+  (cytoplasm)
   Genes: HGNC:30324

17. ribosylnicotinamide kinase (RNMK), EC 2.7.1.22
   ATP(4-) + N-ribosylnicotinamide → ADP(3-) + H+ + NMN(-)  (cytoplasm)
   Genes: HGNC:26057

18. isopentenyl-diphosphate D-isomerase (IPDDI), EC 5.3.3.2
   isopentenyl diphosphate(3-) ⇌ prenyl diphosphate(3-)  (cytoplasm)
   Genes: HGNC:23487 or HGNC:5387

19. dimethylallyltranstransferase (DMATT), EC 2.5.1.1
   prenyl diphosphate(3-) + isopentenyl diphosphate(3-) → geranyl diphosphate(3-) + diphosphate(3-)  (cytoplasm)
   Genes: HGNC:4249

20. geranyltranstransferase (GRTT), EC 2.5.1.10
   geranyl diphosphate(3-) + isopentenyl diphosphate(3-) → 2-trans,6-trans-farnesyl diphosphate(3-) + diphosphate(3-)  (cytoplasm)
   Genes: HGNC:4249

Genes: HGNC:2321, HGNC:2861, HGNC:4249, HGNC:29932, HGNC:4311, HGNC:4312, HGNC:4624, HGNC:4982, HGNC:15894, HGNC:19365, HGNC:19366, HGNC:8598, HGNC:395, HGNC:28107, HGNC:8819, HGNC:30259, HGNC:30324, HGNC:26057, HGNC:12592, HGNC:12591, HGNC:23487, HGNC:5387